102618.7 (emmamglass/Bacterial_Pathogens_GENRE_Database): Sulfur metabolism
Organism: Helicobacter pylori NCTC 11637 = CCUG 17874 = ATCC 43504 = JCM 12093
4 reactions and 2 genes.
The model file names no subsystems; reactions are grouped by the subsystem or pathway that their identifiers have in BiGG, VMH, KEGG or MetaCyc, so a group may be only a fragment of its pathway.
Gene identifiers with a prefix, such as mgos:DIU38_022170, appear to be sequence matches in KEGG and can belong to other species.

- H2O + 3-phosphoadenylylsulfate → Phosphate + APS in the cytosol. 3'-Phospho-5'-Adenylyl Sulfate 3'-Phosphohydrolase (EC 3.1.3.7), encoded by mgos:DIU38_022170.
- Methyl sulfide + H2O + mql7 ⇌ DMSO + Menaquinol in the cytosol. dimethyl sulfide:menaquinone oxidoreductase (EC 1.8.5.3), encoded by baci:B1NLA3E_19170.
- 5 H2O + 8 Cytochrome c3+ + H2S2O3 ⇌ 2 Sulfate + 11 H+ + 8 Cytochrome c2+ in the cytosol. rxn40040_c, no gene assigned.
- 3 H2O + H2S + 6 Oxidizedferredoxin ⇌ 6 H+ + Sulfite + 6 Reducedferredoxin in the cytosol. Hydrogen-sulfide:ferredoxin oxidoreductase (EC 1.8.7.1), no gene assigned.